Glutathione metabolism in Escherichia coli H730
Subsystem of AGORA2 Escherichia coli H730, a genome-scale metabolic model of Escherichia coli H730, version 2.01. It holds 11 reactions and 24 genes.

1. Alanyl Aminopeptidase (Cys-Gly) (AMPTASECG), EC 3.4.11.1, 3.4.11.2, 3.4.11.23, 3.4.13.-, 3.4.13.18
   L-cysteinylglycine + H2O -> L-cysteine + Glycine  (cytosol)
   Genes: (WP_001018194.1 or ESSG_RS21430) or ESSG_RS23005 or ESSG_RS05860 or ESSG_RS17330 or ESSG_RS21005 or ESSG_RS18050 or (ESSG_RS06615 or WP_000133592.1) or (ESSG_RS18050 or ESSG_RS22760)
   Rhea 28786; KEGG R00899; MetaNetX MNXR95828

2. Gamma-Glutamylcysteine Synthetase (GLUCYS), EC 6.3.2.2
   ATP + L-cysteine + L-glutamate -> ADP + gamma-L-Glutamyl-L-cysteine + H+ + phosphate  (cytosol)
   Genes: WP_000611804.1 or ESSG_RS07245 or WP_001130654.1
   Rhea 13288; KEGG R00894; MetaNetX MNXR100074

3. Glutathione Synthetase (GTHS), EC 6.3.2.3
   ATP + gamma-L-Glutamyl-L-cysteine + Glycine -> ADP + Reduced glutathione + H+ + phosphate  (cytosol)
   Genes: WP_000593273.1 or ESSG_RS08620
   Rhea 13560; KEGG R00497; MetaNetX MNXR100450

4. Glutathione: 15-HPETE oxidoreductase (GOR)
   15(S)-HPETE(1-) + 2 Reduced glutathione <-> Oxidized glutathione + H2O + (15S)-15-Hydroxy-5,8,11-cis-13-trans-eicosatetraenoate  (cytosol)
   Genes: ESSG_RS03065 or WP_001154168.1

5. glutathione disulfide reductase (GTHRD), EC 1.8.1.7
   2 Reduced glutathione + NADP+ <-> Oxidized glutathione + H+ + NADPH  (cytosol)
   Genes: WP_000160808.1 or ESSG_RS11910
   MetaNetX MNXR2826

6. Glutathione Peroxidase (GTHP), EC 1.11.1.9
   2 Reduced glutathione + Hydrogen peroxide -> Oxidized glutathione + 2 H2O  (cytosol)
   Genes: (ESSG_RS03065 or WP_001154168.1) or (WP_001154168.1 or ESSG_RS03065)
   MetaNetX MNXR2828

7. 5-Oxoproline Amidohydrolase (ATP-Hydrolysing) (Ir) (OPAHir), EC 3.5.2.9
   5-oxoprolinate + ATP + 2 H2O -> ADP + L-glutamate + H+ + phosphate  (cytosol)
   Genes: WP_000105566.1 or ESSG_RS08580
   MetaNetX MNXR33124

8. (5-Glutamyl)-peptide:amino-acid 5-glutamyltransferase (5GLUP5T1), EC 2.3.2.2
   L-3-Cyanoalanine + L-glutamate + H+ <-> gamma-Glutamyl-beta-cyanoalanine + H2O  (cytosol)
   Genes: WP_000595082.1 or ESSG_RS12210
   MetaNetX MNXR74185

9. (5-Glutamyl)-peptide:amino-acid 5-glutamyltransferase (5GLUP5T2), EC 2.3.2.2
   L-3-Cyanoalanine + L-glutamate + 2 H+ -> gamma-Glutamyl-3-aminopropiononitrile + CO2 + H2O  (cytosol)
   Genes: WP_000595082.1 or ESSG_RS12210
   MetaNetX MNXR79647

10. Gamma-glutamyltransferase (GGTA), EC 2.3.2.2
   L-cysteinylglycine + L-glutamate -> Reduced glutathione + H2O  (cytosol)
   Genes: ESSG_RS12210 or WP_000595082.1
   MetaNetX MNXR31648

11. trypanothione:hydroperoxide oxidoreductase (TPTHOR)
   N1,N8-Bis(glutathionyl)spermidine + Hydroperoxide <-> H2O + ROH + Trypanothione disulfide  (cytosol)
   Genes: WP_001068682.1